# De Novo Triacylglycerol Biosynthesis TG(20:0/21:0/13:0) (SMP0139146)

Organism: Mus musculus
Category: Metabolite Pathway / Metabolic

## Reactions among these elements
1. Dihydroxyacetone phosphate + NADH => Glycerol 3-phosphate + NAD; enzyme: Glycerol-3-phosphate dehydrogenase [NAD(+)], cytoplasmic (Gpd1)
2. Eicosanoyl-CoA + Glycerol 3-phosphate => Coenzyme A + LysoPA(20:0/0:0); enzyme: Glycerol-3-phosphate acyltransferase (Gpam)
3. LysoPA(20:0/0:0) + Heneicosanoyl-CoA => Coenzyme A + PA(20:0/21:0); enzyme: 1-Acyl-sn-glycerol-3-phosphate acyltransferase (Agpat2)
4. PA(20:0/21:0) + Water => DG(20:0/21:0/0:0) + Phosphate; enzyme: Phosphatidate phosphatase (Lpin1)
5. DG(20:0/21:0/0:0) + Tridecanoyl-CoA => TG(20:0/21:0/13:0) + Coenzyme A; enzyme: Diacylglycerol O-acyltransferase

## Proteins
Glycerol-3-phosphate dehydrogenase [NAD(+)], cytoplasmic (Gpd1, P13707); Glycerol-3-phosphate dehydrogenase [NAD(+)], cytoplasmic (Gpd1, Q5DTS5); Glycerol-3-phosphate acyltransferase; 1-acyl-sn-glycerol-3-phosphate acyltransferase

## Genes in the diagram
Gpam, Agpat1, Lpin1, Dgat1

## Metabolites
Coenzyme A; DG(20:0/21:0/0:0); Dihydroxyacetone phosphate; Eicosanoyl-CoA; Glycerol 3-phosphate; Heneicosanoyl-CoA; Hydrogen Ion; LysoPA(20:0/0:0); NAD; NADH; PA(20:0/21:0); Phosphate; TG(20:0/21:0/13:0); Tridecanoyl-CoA; Water

## Summary
A triglyceride (TG, triacylglycerol, TAG, or triacylglyceride) is an ester derived from glycerol and three fatty acids. Triglycerides are the main constituents of body fat in humans and other animals, as well as vegetable fat. They are also present in the blood to enable the bidirectional transference of adipose fat and blood glucose from the liver, and are a major component of human skin oils. (Wikipedia) De novo biosynthesis of triglycerides is also known as the phosphatidic acid pathway, and it is mainly associated with the liver and adipose tissue. All membrane-localized enzymes are coloured dark green in the image. First, dihydroxyacetone phosphate (or glycerone phosphate) from glycolysis is used by the cytosolic enzyme glycerol-3-phosphate dehydrogenase [NAD(+)] to synthesize sn-glycerol 3-phosphate. Second, the mitochondrial outer membrane enzyme glycerol-3-phosphate acyltransferase esterifies an acyl-group to the sn-1 position of sn-glycerol 3-phosphate to form 1-acyl-sn-glycerol 3-phosphate (lysophosphatidic acid or LPA). The next three steps are localized to the endoplasmic reticulum membrane. The enzyme 1-acyl-sn-glycerol-3-phosphate acyltransferase converts LPA into phosphatidic acid (1,2-diacyl-sn-glycerol 3-phosphate) by esterifying an acyl-group to the sn-2 position of the glycerol backbone. Next, magnesium-dependent phosphatidate phosphatase catalyzes the conversion of phosphatidic acid into diacylglycerol. Last, the enzyme diacylglycerol O-acyltransferase synthesizes triacylglycerol from diacylglycerol and a fatty acyl-CoA.

## References
PMID 3027100, PMID 3755721, PMID 3015943, PMID 1721057, PMID 16682971, PMID 16141072, PMID 9299423, PMID 14656967, PMID 15367102, PMID 11792863, PMID 11138012, PMID 9789033